Cofactor and Prosthetic Group Biosynthesis in an organism or community that the file does not name
Subsystem of A3R06 (sirno/niche_expansion_data), a genome-scale metabolic model of an organism or community that the file does not name. It holds 154 reactions and 126 genes.
The model file names no subsystems; reactions are grouped by the subsystem or pathway that their identifiers have in BiGG, VMH, KEGG or MetaCyc, so a group may be only a fragment of its pathway.

- Chorismate + L-Glutamine -> 4-amino-4-deoxychorismate + L-Glutamate in the cytosol. 4-amino-4-deoxychorismate synthase (EC 2.6.1.85), encoded by SEED_fig_6666666_289160_peg_112.
- 4-amino-4-deoxychorismate -> 4-Aminobenzoate + H+ + Pyruvate in the cytosol. 4-aminobenzoate synthase (EC 4.1.3.38), encoded by SEED_fig_6666666_289160_peg_112 or SEED_fig_6666666_289160_peg_1921.
- 4-Aminobenzoate + 6-hydroxymethyl-dihydropterin pyrophosphate -> Dihydropteroate + Diphosphate in the cytosol. Dihydropteroate synthase (EC 2.5.1.15), encoded by SEED_fig_6666666_289160_peg_2783.
- ATP + Dihydropteroate + L-Glutamate -> ADP + 7,8-Dihydrofolate + H+ + Phosphate in the cytosol. Dihydrofolate synthase (EC 6.3.2.17), encoded by SEED_fig_6666666_289160_peg_3789.
- 7,8-Dihydrofolate + H+ + NADPH <-> NADP+ + 5,6,7,8-Tetrahydrofolate in the cytosol. Dihydrofolate reductase (EC 1.5.1.3), encoded by SEED_fig_6666666_289160_peg_893.
- Glyceraldehyde 3-phosphate + H+ + Pyruvate -> CO2 + 1-deoxy-D-xylulose 5-phosphate in the cytosol. 1-deoxy-D-xylulose 5-phosphate synthase (EC 2.2.1.7), encoded by SEED_fig_6666666_289160_peg_4082.
- 1-deoxy-D-xylulose 5-phosphate + H+ + NADPH -> 2-C-methyl-D-erythritol 4-phosphate + NADP+ in the cytosol. 1-deoxy-D-xylulose reductoisomerase (EC 1.1.1.267), encoded by SEED_fig_6666666_289160_peg_1571.
- 2-C-methyl-D-erythritol 4-phosphate + CTP + H+ -> 4-(cytidine 5'-diphospho)-2-C-methyl-D-erythritol + Diphosphate in the cytosol. 2-C-methyl-D-erythritol 4-phosphate cytidylyltransferase (EC 2.7.7.60), no gene assigned.
- 4-(cytidine 5'-diphospho)-2-C-methyl-D-erythritol + ATP -> 2-phospho-4-(cytidine 5'-diphospho)-2-C-methyl-D-erythritol + ADP + H+ in the cytosol. 4-(cytidine 5'-diphospho)-2-C-methyl-D-erythritol kinase (EC 2.7.1.148), encoded by SEED_fig_6666666_289160_peg_745.
- 2-phospho-4-(cytidine 5'-diphospho)-2-C-methyl-D-erythritol -> 2-C-methyl-D-erythritol 2,4-cyclodiphosphate + CMP in the cytosol. 2-C-methyl-D-erythritol 2,4-cyclodiphosphate synthase (EC 4.6.1.12), encoded by SEED_fig_6666666_289160_peg_1619.
- 2-C-methyl-D-erythritol 2,4-cyclodiphosphate + NADH -> 1-hydroxy-2-methyl-2-(E)-butenyl 4-diphosphate + H2O + NAD+ in the cytosol. 2C-methyl-D-erythritol 2,4 cyclodiphosphate dehydratase, encoded by SEED_fig_6666666_289160_peg_2134.
- H+ + 1-hydroxy-2-methyl-2-(E)-butenyl 4-diphosphate + NADH -> Dimethylallyl diphosphate + H2O + NAD+ in the cytosol. 1-hydroxy-2-methyl-2-(E)-butenyl 4-diphosphate reductase (dmpp) (EC 1.17.1.2), encoded by SEED_fig_6666666_289160_peg_2540 or SEED_fig_6666666_289160_peg_3665.
- Dimethylallyl diphosphate + Isopentenyl diphosphate -> Geranyl diphosphate + Diphosphate in the cytosol. Dimethylallyltranstransferase (EC 2.5.1.1), encoded by SEED_fig_6666666_289160_peg_4083 or SEED_fig_6666666_289160_peg_746.
- Geranyl diphosphate + Isopentenyl diphosphate -> Farnesyl diphosphate + Diphosphate in the cytosol. Geranyltranstransferase (EC 2.5.1.10), encoded by SEED_fig_6666666_289160_peg_4083 or SEED_fig_6666666_289160_peg_746.
- Farnesyl diphosphate + H2O + Protoheme -> Heme O + Diphosphate in the cytosol. Heme O synthase (EC 2.5.1.-), encoded by SEED_fig_6666666_289160_peg_3409.
- Farnesyl diphosphate + 5 Isopentenyl diphosphate -> All-trans-Octaprenyl diphosphate + 5 Diphosphate in the cytosol. Octaprenyl pyrophosphate synthase (EC 2.5.1.90), encoded by SEED_fig_6666666_289160_peg_746.
- 1,4-Dihydroxy-2-naphthoate + All-trans-Octaprenyl diphosphate -> 2-Demethylmenaquinone 8 + CO2 + H+ + Diphosphate in the cytosol. 1,4-dihydroxy-2-naphthoate octaprenyltransferase, no gene assigned.
- 2-Demethylmenaquinone 8 + S-Adenosyl-L-methionine -> S-Adenosyl-L-homocysteine + H+ + Menaquinone 8 in the cytosol. S-adenosylmethione:2-demethylmenaquinone methyltransferase, encoded by SEED_fig_6666666_289160_peg_4194.
- L-Aspartate + Menaquinone 8 -> H+ + Iminoaspartate + Menaquinol 8 in the cytosol. L-aspartate oxidase, encoded by SEED_fig_6666666_289160_peg_2839.
- Dihydroxyacetone phosphate + Iminoaspartate -> 2 H2O + Phosphate + Quinolinate in the cytosol. Quinolinate synthase (EC 2.5.1.72), encoded by SEED_fig_6666666_289160_peg_2838.
- 2 H+ + 5-Phospho-alpha-D-ribose 1-diphosphate + Quinolinate -> CO2 + Nicotinate D-ribonucleotide + Diphosphate in the cytosol. Nicotinate-nucleotide diphosphorylase (carboxylating) (EC 2.4.2.19), encoded by SEED_fig_6666666_289160_peg_2840.
- 4-Hydroxybenzoate + All-trans-Octaprenyl diphosphate -> 3-Octaprenyl-4-hydroxybenzoate + Diphosphate in the cytosol. Hydroxybenzoate octaprenyltransferase (EC 2.5.1.39), encoded by SEED_fig_6666666_289160_peg_700.
- 3-Octaprenyl-4-hydroxybenzoate + H+ -> 2-Octaprenylphenol + CO2 in the cytosol. Octaprenyl-hydroxybenzoate decarboxylase (EC 4.1.1.98), no gene assigned.
- 2-Octaprenylphenol + 0.5 O2 -> 2-Octaprenyl-6-hydroxyphenol in the cytosol. 2-Octaprenylphenol hydroxylase, encoded by SEED_fig_6666666_289160_peg_4193.
- Farnesyl diphosphate + 8 Isopentenyl diphosphate -> 8 Diphosphate + Undecaprenyl diphosphate in the cytosol. Undecaprenyl diphosphate synthase (EC 2.5.1, 2.5.1.31, 2.5.1.), encoded by SEED_fig_6666666_289160_peg_1569.
- Isopentenyl diphosphate <-> Dimethylallyl diphosphate in the cytosol. Isopentenyl-diphosphate D-isomerase (EC 5.3.3.2), encoded by SEED_fig_6666666_289160_peg_2577.
- H+ + 1-hydroxy-2-methyl-2-(E)-butenyl 4-diphosphate + NADH -> H2O + Isopentenyl diphosphate + NAD+ in the cytosol. 1-hydroxy-2-methyl-2-(E)-butenyl 4-diphosphate reductase (ipdp) (EC 1.17.1.2), encoded by SEED_fig_6666666_289160_peg_2540 or SEED_fig_6666666_289160_peg_3665.
- 2-C-methyl-D-erythritol 2,4-cyclodiphosphate + 2 Flavodoxin reduced + H+ -> 2 Flavodoxin semi oxidized + 1-hydroxy-2-methyl-2-(E)-butenyl 4-diphosphate + H2O in the cytosol. 2C-methyl-D-erythritol 2,4 cyclodiphosphate dehydratase, encoded by SEED_fig_6666666_289160_peg_2134.
- 1-deoxy-D-xylulose 5-phosphate + NAD+ + O-Phospho-4-hydroxy-L-threonine -> CO2 + H+ + 2 H2O + NADH + Pyridoxine 5'-phosphate + Phosphate in the cytosol. Pyridoxine 5'-phosphate synthase, encoded by SEED_fig_6666666_289160_peg_2040 or (SEED_fig_6666666_289160_peg_2040 and SEED_fig_6666666_289160_peg_3658).
- O2 + Pyridoxine 5'-phosphate -> Hydrogen peroxide + Pyridoxal 5'-phosphate in the cytosol. Pyridoxine 5'-phosphate oxidase (EC 1.4.3.5), encoded by SEED_fig_6666666_289160_peg_1821.
- D-Alanine + Pyridoxal 5'-phosphate -> Pyridoxamine 5'-phosphate + Pyruvate in the cytosol. D-alanine transaminase, encoded by SEED_fig_6666666_289160_peg_1394 or SEED_fig_6666666_289160_peg_2492 or (SEED_fig_6666666_289160_peg_1394 and SEED_fig_6666666_289160_peg_2492).
- H2O + Pyridoxamine 5'-phosphate -> Phosphate + Pyridoxamine in the cytosol. Hypothetical enyme (EC 3.1.3.74), encoded by SEED_fig_6666666_289160_peg_2152.
- H2O + O2 + Pyridoxamine 5'-phosphate -> Hydrogen peroxide + Ammonium + Pyridoxal 5'-phosphate in the cytosol. Pyridoxamine 5'-phosphate oxidase (EC 1.4.3.5), encoded by SEED_fig_6666666_289160_peg_1821.
- L-Alanine + Pyridoxal 5'-phosphate -> Pyridoxamine 5'-phosphate + Pyruvate in the cytosol. Alanine transaminase, encoded by SEED_fig_6666666_289160_peg_1394 or SEED_fig_6666666_289160_peg_2492 or (SEED_fig_6666666_289160_peg_1394 and SEED_fig_6666666_289160_peg_2492).
- H2O + Pyridoxal 5'-phosphate -> Phosphate + Pyridoxal in the cytosol. Pyridoxal 5-phosphate phosphatase (EC 3.1.3.74), encoded by SEED_fig_6666666_289160_peg_2152 or SEED_fig_6666666_289160_peg_2682.
- ATP + Pyridoxal -> ADP + H+ + Pyridoxal 5'-phosphate in the cytosol. Pyridoxal kinase (EC 2.7.1.35), no gene assigned.
- H2O + Pyridoxine 5'-phosphate -> Phosphate + Pyridoxine in the cytosol. Pyridoxine 5-phosphate phosphatase (EC 3.1.3.74), encoded by SEED_fig_6666666_289160_peg_2152.
- ATP + L-Cysteine + 1-deoxy-D-xylulose 5-phosphate + L-Tyrosine -> 4-Methyl-5-(2-phosphoethyl)-thiazole + L-Alanine + AMP + CO2 + H+ + H2O + Diphosphate + 4-Hydroxy-benzyl alcohol in the cytosol. Thiazole phosphate synthesis, encoded by SEED_fig_6666666_289160_peg_603 or (SEED_fig_6666666_289160_peg_601 and SEED_fig_6666666_289160_peg_603) or (SEED_fig_6666666_289160_peg_3181 and SEED_fig_6666666_289160_peg_3373 and SEED_fig_6666666_289160_peg_3679).
- 2-Methyl-4-amino-5-hydroxymethylpyrimidine diphosphate + 4-Methyl-5-(2-phosphoethyl)-thiazole + H+ -> Diphosphate + Thiamin monophosphate in the cytosol. Thiamine-phosphate diphosphorylase (EC 2.5.1.3), encoded by SEED_fig_6666666_289160_peg_1646 or SEED_fig_6666666_289160_peg_602.
- ATP + Thiamin monophosphate -> ADP + Thiamine diphosphate in the cytosol. Thiamine-phosphate kinase (EC 2.7.4.16), no gene assigned.
- H2O + Thiamine diphosphate -> H+ + Phosphate + Thiamin monophosphate in the cytosol. Thiamin pyrophosphatase (EC 3.6.1.15), encoded by SEED_fig_6666666_289160_peg_2226.
- ATP + Dehydroglycine + 1-deoxy-D-xylulose 5-phosphate + H+ + IscS with bound sulfur + NADPH -> 4-Methyl-5-(2-phosphoethyl)-thiazole + AMP + CO2 + 2 H2O + IscS sulfur acceptor protein + NADP+ + Diphosphate in the cytosol. Thiazole phosphate synthesis, encoded by SEED_fig_6666666_289160_peg_2728 or (SEED_fig_6666666_289160_peg_1695 and SEED_fig_6666666_289160_peg_2728).
- L-Cysteine + IscS sulfur acceptor protein -> L-Alanine + IscS with bound sulfur in the cytosol. ISC Cysteine desulfuration, encoded by SEED_fig_6666666_289160_peg_1695.
- [2Fe-1S] desulfurated iron-sulfur cluster + IscS with bound sulfur + IscU scaffold protein -> 4 H+ + IscS sulfur acceptor protein + IscU with bound [2Fe-2S] cluster in the cytosol. ISC [2Fe-2S] regeneration, encoded by SEED_fig_6666666_289160_peg_1695.
- FADH2 + 2 Fe2+ + 2 IscS with bound sulfur + IscU with bound [2Fe-2S] cluster -> FAD + 6 H+ + 2 IscS sulfur acceptor protein + IscU with two bound [2Fe-2S] clusters in the cytosol. ISC [2Fe-2S] Synthesis II, encoded by SEED_fig_6666666_289160_peg_1695.
- FADH2 + 2 H+ + IscU with two bound [2Fe-2S] clusters -> FAD + IscU with bound [4Fe-4S] cluster in the cytosol. ISC [4Fe-4S] Reduction, encoded by SEED_fig_6666666_289160_peg_1695.
- 4 H+ + IscU with bound [4Fe-4S] cluster -> [4Fe-4S] iron-sulfur cluster + IscU scaffold protein in the cytosol. ISC [4Fe-4S] Transfer, encoded by SEED_fig_6666666_289160_peg_1695 or SEED_fig_6666666_289160_peg_298.
- [4Fe-4S] iron-sulfur cluster + 2 S-Adenosyl-L-methionine + H+ + NAD+ + Octanoate (protein bound) -> [2Fe-2S] iron-sulfur cluster + 2 5'-Deoxyadenosine + 2 Fe2+ + Lipoate (protein bound) + 2 L-Methionine + NADH in the cytosol. Lipoate synthase, encoded by SEED_fig_6666666_289160_peg_1612.
- [2Fe-2S] iron-sulfur cluster + S-Adenosyl-L-methionine + Dethiobiotin -> [2Fe-1S] desulfurated iron-sulfur cluster + Biotin + 5'-Deoxyadenosine + H+ + L-Methionine in the cytosol. Biotin synthase, encoded by SEED_fig_6666666_289160_peg_546.
- [2Fe-1S] desulfurated iron-sulfur cluster + ATP + H2O + SufBCD scaffold complex + SufSE with bound sulfur -> ADP + 5 H+ + Phosphate + SufBCD with bound [2Fe-2S] cluster + SufSE sulfur acceptor complex in the cytosol. SUF [2Fe-2S] regeneration, encoded by (SEED_fig_6666666_289160_peg_1505 and SEED_fig_6666666_289160_peg_1690 and SEED_fig_6666666_289160_peg_1691) or (SEED_fig_6666666_289160_peg_1505 and SEED_fig_6666666_289160_peg_1687 and SEED_fig_6666666_289160_peg_1690 and SEED_fig_6666666_289160_peg_1691) or (SEED_fig_6666666_289160_peg_1505 and SEED_fig_6666666_289160_peg_1690 and SEED_fig_6666666_289160_peg_1691 and SEED_fig_6666666_289160_peg_1694) or (SEED_fig_6666666_289160_peg_1505 and SEED_fig_6666666_289160_peg_1687 and SEED_fig_6666666_289160_peg_1690 and SEED_fig_6666666_289160_peg_1691 and SEED_fig_6666666_289160_peg_1694).
- ATP + FADH2 + 2 Fe2+ + H2O + SufBCD with bound [2Fe-2S] cluster + 2 SufSE with bound sulfur -> ADP + FAD + 7 H+ + Phosphate + SufBCD with two bound [2Fe-2S] clusters + 2 SufSE sulfur acceptor complex in the cytosol. SUF [2Fe-2S] Synthesis II, encoded by (SEED_fig_6666666_289160_peg_1505 and SEED_fig_6666666_289160_peg_1690 and SEED_fig_6666666_289160_peg_1691) or (SEED_fig_6666666_289160_peg_1505 and SEED_fig_6666666_289160_peg_1687 and SEED_fig_6666666_289160_peg_1690 and SEED_fig_6666666_289160_peg_1691) or (SEED_fig_6666666_289160_peg_1505 and SEED_fig_6666666_289160_peg_1690 and SEED_fig_6666666_289160_peg_1691 and SEED_fig_6666666_289160_peg_1694) or (SEED_fig_6666666_289160_peg_1505 and SEED_fig_6666666_289160_peg_1687 and SEED_fig_6666666_289160_peg_1690 and SEED_fig_6666666_289160_peg_1691 and SEED_fig_6666666_289160_peg_1694).
- FADH2 + 2 H+ + SufBCD with two bound [2Fe-2S] clusters -> FAD + SufBCD with bound [4Fe-4S] cluster in the cytosol. SUF [4Fe-4S] Reduction, encoded by (SEED_fig_6666666_289160_peg_1690 and SEED_fig_6666666_289160_peg_1691) or (SEED_fig_6666666_289160_peg_1690 and SEED_fig_6666666_289160_peg_1691 and SEED_fig_6666666_289160_peg_1694).
- 4 H+ + SufBCD with bound [4Fe-4S] cluster -> [4Fe-4S] iron-sulfur cluster + SufBCD scaffold complex in the cytosol. SUF [4Fe-4S] Transfer, encoded by SEED_fig_6666666_289160_peg_1690 and SEED_fig_6666666_289160_peg_1691 and SEED_fig_6666666_289160_peg_1694 and SEED_fig_6666666_289160_peg_298.
- L-Cysteine + SufSE sulfur acceptor complex -> L-Alanine + SufSE with bound sulfur in the cytosol. SUF Cysteine desulfuration, encoded by SEED_fig_6666666_289160_peg_1505 or (SEED_fig_6666666_289160_peg_1505 and SEED_fig_6666666_289160_peg_1687).
- 4 H+ + SufBCD with bound [2Fe-2S] cluster -> [2Fe-2S] iron-sulfur cluster + SufBCD scaffold complex in the cytosol. SUF [2Fe-2S] Transfer, encoded by SEED_fig_6666666_289160_peg_1690 and SEED_fig_6666666_289160_peg_1691 and SEED_fig_6666666_289160_peg_1694 and SEED_fig_6666666_289160_peg_298.
- Dethiobiotin + 2 Sulfur <-> Biotin + Hydrogen sulfide in the cytosol. Biotin synthase (EC 2.8.1.6), no gene assigned.
- 5'-Deoxyadenosine + H2O -> 5'-deoxyribose + Adenine in the cytosol. 5'-deoxyadenosine nuclosidase, no gene assigned.
- Fe2+ + Protoporphyrin -> 2 H+ + Protoheme in the cytosol. Ferrochelatase (EC 4.99.1.1), encoded by SEED_fig_6666666_289160_peg_4061.
- Fe2+ + Sirohydrochlorin -> 3 H+ + Siroheme in the cytosol. Sirohydrochlorin ferrochelatase (EC 4.99.1.4), encoded by SEED_fig_6666666_289160_peg_1376 or SEED_fig_6666666_289160_peg_2713 or SEED_fig_6666666_289160_peg_2870.
- 4 H+ + IscU with bound [2Fe-2S] cluster -> [2Fe-2S] iron-sulfur cluster + IscU scaffold protein in the cytosol. ISC [2Fe-2S] Transfer, encoded by SEED_fig_6666666_289160_peg_1695 or SEED_fig_6666666_289160_peg_298.
- IscS with bound sulfur + MoaD Protein with bound AMP + NADH -> AMP + IscS sulfur acceptor protein + MoaD Protein with thiocarboxylate + NAD+ in the cytosol. MoaD sulfuration (nadh, assumed), encoded by SEED_fig_6666666_289160_peg_1695 or SEED_fig_6666666_289160_peg_695.
- Cyclic pyranopterin monophosphate + Cu2+ + 2 MoaD Protein with thiocarboxylate -> 5 H+ + 2 MoaD Protein with carboxylate + Molybdopterin in the cytosol. Molybdopterin synthase, encoded by SEED_fig_6666666_289160_peg_695 and SEED_fig_6666666_289160_peg_696.
- ATP + H+ + MoaD Protein with carboxylate -> MoaD Protein with bound AMP + Diphosphate in the cytosol. Molybdopterin synthase sulfurylase, encoded by SEED_fig_6666666_289160_peg_601.
- ATP + H+ + Molybdopterin -> Adenylated molybdopterin + Diphosphate in the cytosol. Molybdopterin adenylyltransferase (EC 2.7.7.75), encoded by SEED_fig_6666666_289160_peg_716.
- Molybdenum cofactor + Adenylated molybdopterin -> AMP + Bis-molybdenum cofactor + Cu2+ in the cytosol. Bis-molybdenum cofactor synthase, encoded by SEED_fig_6666666_289160_peg_1836 or SEED_fig_6666666_289160_peg_736.
- Bis-molybdenum cofactor + GTP + H+ -> Bis-molybdopterin mono-guanine dinucleotide + Diphosphate in the cytosol. Bis-molybdopterin guanine dinucleotide synthase (single GDP), encoded by SEED_fig_6666666_289160_peg_731 or SEED_fig_6666666_289160_peg_733 or SEED_fig_6666666_289160_peg_734.
- Bis-molybdopterin mono-guanine dinucleotide + GTP + H+ -> Bis-molybdopterin guanine dinucleotide + Diphosphate in the cytosol. Bis-molybdopterin guanine dinucleotide synthase, encoded by SEED_fig_6666666_289160_peg_731 or SEED_fig_6666666_289160_peg_733 or SEED_fig_6666666_289160_peg_734.
- 2 H+ + Molybdate + Adenylated molybdopterin -> AMP + Cu2+ + H2O + Molybdenum cofactor in the cytosol. Molybdenum cofactor synthase, encoded by SEED_fig_6666666_289160_peg_1836 or SEED_fig_6666666_289160_peg_736.
- ATP + L-Cysteine + L-Glutamate -> ADP + Gamma-L-Glutamyl-L-cysteine + H+ + Phosphate in the cytosol. Gamma-glutamylcysteine synthetase (EC 6.3.2.2), no gene assigned.
- ATP + Gamma-L-Glutamyl-L-cysteine + Glycine -> ADP + Reduced glutathione + H+ + Phosphate in the cytosol. Glutathione synthetase (EC 6.3.2.3), encoded by SEED_fig_6666666_289160_peg_2715.
- Formaldehyde + Reduced glutathione <-> Hydroxymethylglutathione in the cytosol. Formaldehyde glutathione ligase (spontaneous) (EC 4.4.1.22), spontaneous (no gene).
- Hydroxymethylglutathione + NAD+ <-> S-Formylglutathione + H+ + NADH in the cytosol. Formaldehyde dehydrogenase (EC 1.1.1, 1.1.1.284), encoded by SEED_fig_6666666_289160_peg_3216.
- S-Formylglutathione + H2O -> Formate + Reduced glutathione + H+ in the cytosol. S-Formylglutathione hydralase (EC 3.1.2.12), encoded by SEED_fig_6666666_289160_peg_2582.
- Oxidized glutathione + H+ + NADPH <-> 2 Reduced glutathione + NADP+ in the cytosol. Glutathione oxidoreductase (EC 1.8.1.7), encoded by SEED_fig_6666666_289160_peg_1138.
- ATP + L-Glutamate + TRNA (Glu) -> AMP + L-Glutamyl-tRNA(Glu) + Diphosphate in the cytosol. Glutamyl-tRNA synthetase (EC 6.1.1.24), encoded by SEED_fig_6666666_289160_peg_1839 or SEED_fig_6666666_289160_peg_2809.
- L-Glutamyl-tRNA(Glu) + H+ + NADPH -> L-Glutamate 1-semialdehyde + NADP+ + TRNA (Glu) in the cytosol. Glutamyl-tRNA reductase (EC 1.2.1.70), no gene assigned.
- L-Glutamate 1-semialdehyde <-> 5-Amino-4-oxopentanoate in the cytosol. Glutamate-1-semialdehyde aminotransferase (EC 5.4.3.8), no gene assigned.
- 2 5-Amino-4-oxopentanoate -> H+ + 2 H2O + Porphobilinogen in the cytosol. Porphobilinogen synthase (EC 4.2.1.24), encoded by SEED_fig_6666666_289160_peg_1632.
- H2O + 4 Porphobilinogen -> Hydroxymethylbilane + 4 Ammonium in the cytosol. Hydroxymethylbilane synthase (EC 4.3.1.8), no gene assigned.
- Hydroxymethylbilane -> H2O + Uroporphyrinogen III in the cytosol. Uroporphyrinogen-III synthase (EC 4.2.1.75), no gene assigned.
- 2 S-Adenosyl-L-methionine + Uroporphyrinogen III -> 2 S-Adenosyl-L-homocysteine + Dihydrosirohydrochlorin + H+ in the cytosol. Uroporphyrinogen methyltransferase (EC 2.1.1.107), encoded by SEED_fig_6666666_289160_peg_1376 or SEED_fig_6666666_289160_peg_2713 or SEED_fig_6666666_289160_peg_2870.
- Dihydrosirohydrochlorin + NAD+ -> H+ + NADH + Sirohydrochlorin in the cytosol. Sirohydrochlorin dehydrogenase (NAD) (EC 1.3.1.76), encoded by SEED_fig_6666666_289160_peg_1376 or SEED_fig_6666666_289160_peg_2713 or SEED_fig_6666666_289160_peg_2870.
- Dihydrosirohydrochlorin + NAD+ -> H+ + NADH + Sirohydrochlorin 2 in the cytosol. SHCHD3, encoded by SEED_fig_6666666_289160_peg_2713.
- 4 H+ + Uroporphyrinogen III -> 4 CO2 + Coproporphyrinogen III in the cytosol. Uroporphyrinogen decarboxylase (uroporphyrinogen III) (EC 4.1.1.37), encoded by SEED_fig_6666666_289160_peg_3619.
- Coproporphyrinogen III + 2 H+ + O2 -> 2 CO2 + 2 H2O + Protoporphyrinogen IX in the cytosol. Coproporphyrinogen oxidase (O2 required) (EC 1.3.3.3), encoded by SEED_fig_6666666_289160_peg_3623 or SEED_fig_6666666_289160_peg_3643.
- 1.5 O2 + Protoporphyrinogen IX -> 3 H2O + Protoporphyrin in the cytosol. Protoporphyrinogen oxidase (aerobic) (EC 1.3.3.4), encoded by SEED_fig_6666666_289160_peg_2043 or SEED_fig_6666666_289160_peg_4023.
- 2 S-Adenosyl-L-methionine + Coproporphyrinogen III -> 2 CO2 + 2 5'-Deoxyadenosine + 2 L-Methionine + Protoporphyrinogen IX in the cytosol. Oxygen Independent coproporphyrinogen-III oxidase (EC 1.3.99.22), encoded by SEED_fig_6666666_289160_peg_3643 or SEED_fig_6666666_289160_peg_4030.
- L-Glutamate + 2-Oxo-3-hydroxy-4-phosphobutanoate <-> 2-Oxoglutarate + O-Phospho-4-hydroxy-L-threonine in the cytosol. O-Phospho-4-hydroxy-L-threonine:2-oxoglutarate aminotransferase (EC 2.6.1.52), no gene assigned.
- H2O + O-Phospho-4-hydroxy-L-threonine -> 4-Hydroxy-L-threonine + Phosphate in the cytosol. 4-Hydroxy-L-threonine synthase (EC 4.2.3.1), encoded by SEED_fig_6666666_289160_peg_3404.
- 4-Hydroxy-L-threonine + ATP -> ADP + H+ + O-Phospho-4-hydroxy-L-threonine in the cytosol. 4-Hydroxy-L-threonine kinase (EC 2.7.1), no gene assigned.
- 2-Demethylmenaquinol 8 + S-Adenosyl-L-methionine -> S-Adenosyl-L-homocysteine + H+ + Menaquinol 8 in the cytosol. S-adenosylmethione:2-demthylmenaquinole methyltransferase (menaquinone 8) (EC 2.1.1.163), encoded by SEED_fig_6666666_289160_peg_3113 or SEED_fig_6666666_289160_peg_4194.
- 5-amino-1-(5-phospho-D-ribosyl)imidazole + H2O -> 4-Amino-2-methyl-5-phosphomethylpyrimidine + 2 Formate + 4 H+ in the cytosol. 4-amino-2-methyl-5-phosphomethylpyrimidine synthetase, encoded by SEED_fig_6666666_289160_peg_547.
- 4-Amino-2-methyl-5-phosphomethylpyrimidine + ATP -> 2-Methyl-4-amino-5-hydroxymethylpyrimidine diphosphate + ADP in the cytosol. Phosphomethylpyrimidine kinase (EC 2.7.4.7), encoded by SEED_fig_6666666_289160_peg_606.
- 2-Methyl-4-amino-5-hydroxymethylpyrimidine diphosphate + H2O -> 4-Amino-2-methyl-5-phosphomethylpyrimidine + H+ + Phosphate in the cytosol. 2-Methyl-4-amino-5-hydroxymethylpyrimidine diphosphatase, encoded by SEED_fig_6666666_289160_peg_2226.
- 5-amino-1-(5-phospho-D-ribosyl)imidazole + H2O + NAD+ -> 4-Amino-2-methyl-5-phosphomethylpyrimidine + 2 Formate + 3 H+ + NADH in the cytosol. 4-amino-2-methyl-5-phosphomethylpyrimidine synthetase, encoded by SEED_fig_6666666_289160_peg_547.
- L-Aspartate + H+ -> Beta-Alanine + CO2 in the cytosol. Aspartate 1-decarboxylase (EC 4.1.1.15), encoded by SEED_fig_6666666_289160_peg_2599.
- Beta-Alanine + ATP + (R)-Pantoate -> AMP + H+ + (R)-Pantothenate + Diphosphate in the cytosol. Pantothenate synthase (EC 6.3.2.1), encoded by SEED_fig_6666666_289160_peg_2574.
- ATP + (R)-Pantothenate -> D-4'-Phosphopantothenate + ADP + H+ in the cytosol. Pantothenate kinase (EC 2.7.1.33), encoded by SEED_fig_6666666_289160_peg_302.
- D-4'-Phosphopantothenate + CTP + L-Cysteine -> N-((R)-4-Phosphopantothenoyl)-L-cysteine + CMP + H+ + Diphosphate in the cytosol. Phosphopantothenate-cysteine ligase (EC 6.3.2.5), encoded by SEED_fig_6666666_289160_peg_2723.
- N-((R)-4-Phosphopantothenoyl)-L-cysteine + H+ -> CO2 + Pantetheine 4'-phosphate in the cytosol. Phosphopantothenoylcysteine decarboxylase (EC 4.1.1.36), encoded by SEED_fig_6666666_289160_peg_2723.
- ATP + H+ + Pantetheine 4'-phosphate -> Dephospho-CoA + Diphosphate in the cytosol. Pantetheine-phosphate adenylyltransferase (EC 2.7.7.3), encoded by SEED_fig_6666666_289160_peg_1865.
- ATP + Dephospho-CoA -> ADP + CoA + H+ in the cytosol. Dephospho-CoA kinase (EC 2.7.1.24), encoded by SEED_fig_6666666_289160_peg_4020.
- L-Aspartate + Ubiquinone-8 -> H+ + Iminoaspartate + Ubiquinol-8 in the cytosol. L-aspartate oxidase, encoded by SEED_fig_6666666_289160_peg_2839.
- L-Aspartate + Fumarate -> H+ + Iminoaspartate + Succinate in the cytosol. L-aspartate oxidase (EC 1.5.99), encoded by SEED_fig_6666666_289160_peg_2839.
- L-Aspartate + O2 -> H+ + Hydrogen peroxide + Iminoaspartate in the cytosol. L-aspartate oxidase (EC 1.4.3.16), encoded by SEED_fig_6666666_289160_peg_2839.
- L-Cysteine + Dethiobiotin -> L-Alanine + Biotin + 2 H+ in the cytosol. Biotin synthase (ala-L producing), encoded by SEED_fig_6666666_289160_peg_546.
- S-Adenosyl-L-methionine + Dethiobiotin + Sulfur -> Biotin + 5'-Deoxyadenosine + H+ + L-Methionine in the cytosol. Biotin synthase (EC 2.8.1.6), encoded by SEED_fig_6666666_289160_peg_546.
- GTP + H2O -> Cyclic pyranopterin monophosphate + Diphosphate in the cytosol. Cyclic pyranopterin monophosphate synthase (EC 4.1.99.18), encoded by SEED_fig_6666666_289160_peg_1834 and SEED_fig_6666666_289160_peg_343.
- D-Ribulose 5-phosphate -> 3,4-dihydroxy-2-butanone 4-phosphate + Formate + H+ in the cytosol. 3,4-Dihydroxy-2-butanone-4-phosphate synthase (EC 4.1.99.12), encoded by SEED_fig_6666666_289160_peg_2973 or SEED_fig_6666666_289160_peg_4257.
- 4-(1-D-Ribitylamino)-5-aminouracil + 3,4-dihydroxy-2-butanone 4-phosphate -> 6,7-Dimethyl-8-(1-D-ribityl)lumazine + 2 H2O + Phosphate in the cytosol. Riboflavin synthase (EC 2.5.1.78), encoded by SEED_fig_6666666_289160_peg_2974 or (SEED_fig_6666666_289160_peg_2970 and SEED_fig_6666666_289160_peg_3154).
- 2 6,7-Dimethyl-8-(1-D-ribityl)lumazine -> 4-(1-D-Ribitylamino)-5-aminouracil + Riboflavin in the cytosol. Riboflavin synthase (EC 2.5.1.9), encoded by SEED_fig_6666666_289160_peg_2970 or SEED_fig_6666666_289160_peg_2974 or (SEED_fig_6666666_289160_peg_2970 and SEED_fig_6666666_289160_peg_3154).
- ATP + Riboflavin -> ADP + FMN + H+ in the cytosol. Riboflavin kinase (EC 2.7.1.26), encoded by SEED_fig_6666666_289160_peg_3028 or SEED_fig_6666666_289160_peg_3552.
- ATP + FMN + H+ -> FAD + Diphosphate in the cytosol. FMN adenylyltransferase (EC 2.7.7.2), encoded by SEED_fig_6666666_289160_peg_3028.
- FMN + H+ + NADH -> Reduced FMN + NAD+ in the cytosol. FMN reductase (EC 1.5.1.42), encoded by SEED_fig_6666666_289160_peg_1409 or SEED_fig_6666666_289160_peg_3528.
- FMN + H+ + NADPH -> Reduced FMN + NADP+ in the cytosol. FMN reductase (EC 1.5.1.39), encoded by SEED_fig_6666666_289160_peg_3528.
- 2,3-dihydroxybenzoylserine + H2O -> 2,3-Dihydroxybenzoate + L-Serine in the cytosol. 2,3-dihydroxybenzoylserine hydrolase, no gene assigned.
- 2,3-Dihydroxybenzoate + ATP + H+ -> (2,3-Dihydroxybenzoyl)adenylate + Diphosphate in the cytosol. 2,3-dihydroxybenzoate adenylate synthase (EC 2.7.7.58), no gene assigned.
- 3 (2,3-Dihydroxybenzoyl)adenylate + 3 L-seryl-AMP -> 6 AMP + Enterochelin + 9 H+ in the cytosol. Enterochelin synthase, encoded by SEED_fig_6666666_289160_peg_3486.
- 3 (2,3-Dihydroxybenzoyl)adenylate + 3 L-seryl-AMP -> 6 AMP + Enterochelin + 6 H+ in the cytosol. Enterochelin synthase, encoded by SEED_fig_6666666_289160_peg_3486.
- ATP + H+ + L-Serine <-> Diphosphate + L-seryl-AMP in the cytosol. (L-seryl)adenylate synthase, no gene assigned.
- H+ + O-Succinylbenzoyl-CoA -> 1,4-dihydroxy-2-napthoyl-CoA + H2O in the cytosol. 1,4-dihydroxy-2-napthoyl-CoA synthase, no gene assigned.
- 1,4-dihydroxy-2-napthoyl-CoA + H2O -> CoA + 1,4-Dihydroxy-2-naphthoate + H+ in the cytosol. 1,4-dihydroxy-2-napthoyl-CoA thioesterase, encoded by SEED_fig_6666666_289160_peg_3447.
- ATP + 1-deoxy-D-xylulose -> ADP + 1-deoxy-D-xylulose 5-phosphate + H+ in the cytosol. 1-Deoxy-D-xylulose kinase (EC 2.7.1), encoded by SEED_fig_6666666_289160_peg_4230.
- D-Erythrose 4-phosphate + H2O + NAD+ <-> 4-Phospho-D-erythronate + 2 H+ + NADH in the cytosol. Erythrose 4-phosphate dehydrogenase (EC 1.2.1.72), encoded by SEED_fig_6666666_289160_peg_2677 or SEED_fig_6666666_289160_peg_3477.
- 4-Phospho-D-erythronate + NAD+ <-> H+ + NADH + 2-Oxo-3-hydroxy-4-phosphobutanoate in the cytosol. Erythronate 4-phosphate (4per) dehydrogenase (EC 1.1.1.290), no gene assigned.
- ATP + GDP -> AMP + H+ + Guanosine 3',5'-bis(diphosphate) in the cytosol. GDP diphosphokinase (EC 2.7.6.5), encoded by SEED_fig_6666666_289160_peg_3660.
- H2O + Guanosine 3',5'-bis(diphosphate) -> GDP + Diphosphate in the cytosol. Guanosine-3',5'-bis(diphosphate) 3'-diphosphatase (EC 3.1.7.2), encoded by SEED_fig_6666666_289160_peg_3660.
- Reduced glutathione + H2O -> Cys-Gly + L-Glutamate in the periplasm. Glutathione hydralase (periplasmic) (EC 3.4.19, 3.4.19.13), encoded by SEED_fig_6666666_289160_peg_2264.
- GTP + H2O -> 2-Amino-4-hydroxy-6-(erythro-1,2,3-trihydroxypropyl)dihydropteridine triphosphate + Formate + H+ in the cytosol. GTP cyclohydrolase I (EC 3.5.4.16), encoded by SEED_fig_6666666_289160_peg_1162 or SEED_fig_6666666_289160_peg_2143.
- 2-Amino-4-hydroxy-6-(erythro-1,2,3-trihydroxypropyl)dihydropteridine triphosphate + H2O -> Dihydroneopterin monophosphate + H+ + Diphosphate in the cytosol. Dihydroneopterin triphosphate pyrophosphatase (EC 3.6.1.67), encoded by SEED_fig_6666666_289160_peg_2226 or SEED_fig_6666666_289160_peg_3538 or SEED_fig_6666666_289160_peg_3630 or SEED_fig_6666666_289160_peg_3773 or SEED_fig_6666666_289160_peg_4074 or SEED_fig_6666666_289160_peg_4340.
- Dihydroneopterin monophosphate + H2O -> Dihydroneopterin + Phosphate in the cytosol. Dihydroneopterin monophosphate dephosphorylase (EC 3.6.1.-), encoded by SEED_fig_6666666_289160_peg_3538 or SEED_fig_6666666_289160_peg_3630 or SEED_fig_6666666_289160_peg_3773.
- Dihydroneopterin <-> 6-hydroxymethyl dihydropterin + Glycolaldehyde in the cytosol. Dihydroneopterin aldolase reversible (EC 4.1.2.25), encoded by SEED_fig_6666666_289160_peg_2782 or SEED_fig_6666666_289160_peg_3458.
- 6-hydroxymethyl dihydropterin + ATP -> 6-hydroxymethyl-dihydropterin pyrophosphate + AMP + H+ in the cytosol. 6-hydroxymethyl-dihydropterin pyrophosphokinase (EC 2.7.6.3), no gene assigned.
- GTP + 3 H2O -> 2,5-Diamino-6-(ribosylamino)-4-(3H)-pyrimidinone 5'-phosphate + Formate + 2 H+ + Diphosphate in the cytosol. GTP cyclohydrolase II (25drapp) (EC 3.5.4.25), encoded by SEED_fig_6666666_289160_peg_2973 or SEED_fig_6666666_289160_peg_4257.
- 2,5-Diamino-6-(ribosylamino)-4-(3H)-pyrimidinone 5'-phosphate + H+ + H2O -> 5-Amino-6-(5'-phosphoribosylamino)uracil + Ammonium in the cytosol. Diaminohydroxyphosphoribosylaminopryrimidine deaminase (25drapp) (EC 3.5.4.26), encoded by SEED_fig_6666666_289160_peg_2966.
- 5-Amino-6-(5'-phosphoribosylamino)uracil + H+ + NADPH -> 5-Amino-6-(5'-phosphoribitylamino)uracil + NADP+ in the cytosol. 5-amino-6-(5-phosphoribosylamino)uracil reductase (EC 1.1.1.193), encoded by SEED_fig_6666666_289160_peg_2966.
- 5-Amino-6-(5'-phosphoribitylamino)uracil + H2O -> 4-(1-D-Ribitylamino)-5-aminouracil + Phosphate in the cytosol. Pyrimidine phosphatase (EC 3.1.3.-), no gene assigned.
- ATP + GTP -> AMP + Guanosine 3'-diphosphate 5'-triphosphate + H+ in the cytosol. GTP diphosphokinase (EC 2.7.6.5), encoded by SEED_fig_6666666_289160_peg_3660.
- Guanosine 3'-diphosphate 5'-triphosphate + H2O -> GTP + Diphosphate in the cytosol. Guanosine 3'-diphosphate 5'-triphosphate 3'-diphosphatase (EC 3.1.7.2), encoded by SEED_fig_6666666_289160_peg_3660.
- 4-Amino-5-hydroxymethyl-2-methylpyrimidine + ATP -> 4-Amino-2-methyl-5-phosphomethylpyrimidine + ADP + H+ in the cytosol. Hydroxymethylpyrimidine kinase (ATP) (EC 2.7.1.49), encoded by SEED_fig_6666666_289160_peg_606.
- H+ + Octanoyl-ACP (n-C8:0ACP) -> Acyl carrier protein + Octanoate (protein bound) in the cytosol. Lipoyl(octanoyl) transferase, encoded by SEED_fig_6666666_289160_peg_836.
- 3-Methyl-2-oxobutanoate + H2O + 5,10-Methylenetetrahydrofolate -> 2-Dehydropantoate + 5,6,7,8-Tetrahydrofolate in the cytosol. 3-methyl-2-oxobutanoate hydroxymethyltransferase (EC 2.1.2.11), encoded by SEED_fig_6666666_289160_peg_2573.
- 2-Dehydropantoate + H+ + NADPH -> NADP+ + (R)-Pantoate in the cytosol. 2-dehydropantoate 2-reductase (EC 1.1.1.169), no gene assigned.
- H2O + NAD+ -> AMP + 2 H+ + NMN in the cytosol. NAD diphosphatase (EC 3.6.1.9), encoded by SEED_fig_6666666_289160_peg_1583 or SEED_fig_6666666_289160_peg_2506.
- ATP + H+ + NMN -> NAD+ + Diphosphate in the cytosol. Nicotinamide-nucleotide adenylyltransferase (EC 2.7.7.18), encoded by SEED_fig_6666666_289160_peg_2828 or SEED_fig_6666666_289160_peg_3329.
- ATP + NAD+ -> ADP + H+ + NADP+ in the cytosol. NAD kinase (EC 2.7.1.23), encoded by SEED_fig_6666666_289160_peg_1395.
- ATP + Deamino-NAD+ + Ammonium -> AMP + H+ + NAD+ + Diphosphate in the cytosol. NAD synthase (nh3) (EC 6.3.1.5), encoded by SEED_fig_6666666_289160_peg_2806.
- H2O + NMN -> Phosphate + N Ribosylnicotinamide C11H15N2O5 in the extracellular space. Nmn hydrolysis (EC 3.1.3.5), encoded by SEED_fig_6666666_289160_peg_2145.
- H2O + Nicotinamide -> Nicotinate + Ammonium in the cytosol. Nicotinamidase (EC 3.5.1.19), encoded by SEED_fig_6666666_289160_peg_2497 or SEED_fig_6666666_289160_peg_2564.
- ATP + H2O + Nicotinate + 5-Phospho-alpha-D-ribose 1-diphosphate -> ADP + Nicotinate D-ribonucleotide + Phosphate + Diphosphate in the cytosol. Nicotinic acid mononucleotide pyrophosphorylase (EC 6.3.4.21), encoded by SEED_fig_6666666_289160_peg_2566.
- ATP + H+ + Octanoate (n-C8:0) -> AMP + Octanoate (protein bound) + Diphosphate in the cytosol. Octanoate non-lipoylated apo domain ligase, encoded by SEED_fig_6666666_289160_peg_2401.
- ATP + N Ribosylnicotinamide C11H15N2O5 -> ADP + H+ + NMN in the cytosol. Ribosylnicotinamide kinase (EC 2.7.1.22), encoded by SEED_fig_6666666_289160_peg_1302 or SEED_fig_6666666_289160_peg_3329.
- ATP + Thiamin -> ADP + H+ + Thiamin monophosphate in the cytosol. Thiamine kinase (EC 2.7.1.89), encoded by SEED_fig_6666666_289160_peg_4144.
- S-Adenosyl-L-methionine + NADPH + L-Tyrosine -> P-Cresol + 5'-Deoxyadenosine + Dehydroglycine + H+ + L-Methionine + NADP+ in the cytosol. Tyrosine lyase (EC 4.1.99.19), encoded by SEED_fig_6666666_289160_peg_603.